One subsystem of allOutput (diCenzo-GC/Rhizobium_review_article), a genome-scale metabolic model of an organism or community that the file does not name: 8 reactions and 9 genes.
The model file names no subsystems; reactions are grouped by the subsystem or pathway that their identifiers have in BiGG, VMH, KEGG or MetaCyc, so a group may be only a fragment of its pathway.

reaction | equation | compartment | EC | gene rule | PMID
serine O-acetyltransferase | Acetyl-CoA + L-Serine => CoA + O-Acetyl-L-serine | cytosol | 2.3.1.30 | smc02113 | -
Cysteine synthase | H2S + O-Acetyl-L-serine => Acetate + H+ + L-Cysteine | cytosol | 2.5.1.47, 2.5.1.65 | smc00421 or smc01174 | -
Homoserine O-succinyltransferase | Succinyl-CoA + L-Homoserine => CoA + O-Succinyl-L-homoserine | cytosol | 2.3.1.46 | smc03797 | -
O-succinylhomoserine sulfhydrylase | H2S + O-Succinyl-L-homoserine => Succinate + H+ + Homocysteine | cytosol | 2.5.1.-, 2.5.1.48 | smc02217 | -
B12-dependent methionine synthase | Homocysteine + 5-Methyltetrahydrofolate <=> L-Methionine + Tetrahydrofolate | cytosol | 2.1.1.13 | smc03112 | -
N-Formyl-L-methionine amidohydrolase | H2O + N-Formyl-L-methionine <=> Formate + L-Methionine | cytosol | 3.5.1.31 | smc01101 | -
S-adenosylmethionine synthetase | H2O + ATP + L-Methionine => Phosphate + PPi + S-Adenosyl-L-methionine | cytosol | 2.5.1.6 | smc01109 | -
S-adenosyl-homocysteine hydrolase | H2O + S-Adenosyl-homocysteine <=> Homocysteine + Adenosine | cytosol | 3.3.1.1 | smc02755 | -

Genes: smc02113, smc00421, smc01174, smc03797, smc02217, smc03112, smc01101, smc01109, smc02755

Subsystem: Cysteine and methionine metabolism